A KEGG organism pathway
Organism: Trypanosoma brucei brucei (Eukaryotes > Protists > Euglenozoa > Kinetoplasts) (part 2 of 4)
Genes are placed on KEGG's reference pathway by orthology. The organism may not use every step.

Reaction sequence 23 (genes listed for only part of it):
3. N,N'-Chitobiosyldiphosphodolichol <=> (GlcNAc)2 (Man)1 (PP-Dol)1. GDP-D-mannose + N,N'-Chitobiosyldiphosphodolichol <=> GDP + G00003 (R05972, EC 2.4.1.142). Catalysed by beta-1,4-mannosyltransferase: Tb10.389.0250.
4. (GlcNAc)2 (Man)1 (PP-Dol)1 <=> (GlcNAc)2 (Man)2 (PP-Dol)1. GDP-D-mannose + G00003 <=> GDP + G00004 (R05973, EC 2.4.1.132). Catalysed by alpha-1,3/alpha-1,6-mannosyltransferase: Tb927.4.2230.
5. (GlcNAc)2 (Man)2 (PP-Dol)1 <=> (GlcNAc)2 (Man)3 (PP-Dol)1. GDP-D-mannose + G00004 <=> GDP + G00005 (R06238, EC 2.4.1.257). Catalysed by alpha-1,3/alpha-1,6-mannosyltransferase: Tb927.4.2230.
6. (GlcNAc)2 (Man)3 (PP-Dol)1 <=> (GlcNAc)2 (Man)4 (PP-Dol)1. G00005 + GDP-D-mannose <=> G10526 + GDP (R06127, EC 2.4.1.131). Catalysed by alpha-1,2-mannosyltransferase: Tb09.211.0860.
7. (GlcNAc)2 (Man)4 (PP-Dol)1 <=> (GlcNAc)2 (Man)5 (PP-Dol)1. G10526 + GDP-D-mannose <=> G00006 + GDP (R06128, EC 2.4.1.131). Catalysed by alpha-1,2-mannosyltransferase: Tb09.211.0860.
8. (GlcNAc)2 (Man)5 (PP-Dol)1 <=> (GlcNAc)2 (Man)6 (PP-Dol)1. Dolichyl phosphate D-mannose + G00006 <=> Dolichyl phosphate + G10595 (R06258, EC 2.4.1.258). Catalysed by alpha-1,3-mannosyltransferase: Tb10.70.0260.
9. (GlcNAc)2 (Man)6 (PP-Dol)1 <=> (GlcNAc)2 (Man)7 (PP-Dol)1. Dolichyl phosphate D-mannose + G10595 <=> Dolichyl phosphate + G10596 (R06259, EC 2.4.1.259). Catalysed by alpha-1,2-mannosyltransferase: Tb927.6.1140.
10. (GlcNAc)2 (Man)7 (PP-Dol)1 <=> (GlcNAc)2 (Man)8 (PP-Dol)1. Dolichyl phosphate D-mannose + G10596 <=> Dolichyl phosphate + G10597 (R06260, EC 2.4.1.260). Catalysed by alpha-1,6-mannosyltransferase: Tb927.2.4720.
11. (GlcNAc)2 (Man)8 (PP-Dol)1 <=> (GlcNAc)2 (Man)9 (PP-Dol)1. Dolichyl phosphate D-mannose + G10597 <=> Dolichyl phosphate + G00007 (R06261, EC 2.4.1.261). Catalysed by alpha-1,2-mannosyltransferase: Tb927.6.1140.
12. From the substrate of step 1: Dolichyl phosphate <=> Dolichyl beta-D-glucosyl phosphate. Reaction R01005. No gene is listed for this step.
13. Dolichyl beta-D-glucosyl phosphate + (GlcNAc)2 (Man)9 (PP-Dol)1 <=> (Glc)1 (GlcNAc)2 (Man)9 (PP-Dol)1. Reaction R06262. No gene is listed for this step.
14. (Glc)1 (GlcNAc)2 (Man)9 (PP-Dol)1 <=> (Glc)2 (GlcNAc)2 (Man)9 (PP-Dol)1. Reaction R06263. No gene is listed for this step.
15. (Glc)2 (GlcNAc)2 (Man)9 (PP-Dol)1 <=> (Glc)3 (GlcNAc)2 (Man)9 (PP-Dol)1. Reaction R06264. No gene is listed for this step.

Reaction sequence 24 (genes listed for only part of it):
1. trans,trans-Farnesyl diphosphate <=> Presqualene diphosphate. 2 trans,trans-Farnesyl diphosphate <=> Diphosphate + Presqualene diphosphate (R00702, EC 2.5.1.21). Catalysed by farnesyl-diphosphate farnesyltransferase: Tb927.8.7120.
2. Presqualene diphosphate <=> Squalene. Presqualene diphosphate + NADPH + H+ <=> Diphosphate + Squalene + NADP+ (R02872, EC 2.5.1.21). Catalysed by farnesyl-diphosphate farnesyltransferase: Tb927.8.7120.
3. Squalene <=> (S)-2,3-Epoxysqualene. Squalene + Oxygen + [Reduced NADPH---hemoprotein reductase] <=> (S)-2,3-Epoxysqualene + [Oxidized NADPH---hemoprotein reductase] + H2O (R02874, EC 1.14.14.17). Catalysed by squalene monooxygenase: Tb11.02.0780.
4. (S)-2,3-Epoxysqualene <=> Lanosterol (R03199, EC 5.4.99.7). Catalysed by lanosterol synthase: Tb927.7.5230.
5. Lanosterol <=> 4,4-Dimethyl-5alpha-cholesta-8,14,24-trien-3beta-ol. Lanosterol + 3 [Reduced NADPH---hemoprotein reductase] + 3 Oxygen <=> 4,4-Dimethyl-5alpha-cholesta-8,14,24-trien-3beta-ol + Formate + 3 [Oxidized NADPH---hemoprotein reductase] + 4 H2O (R05640, EC 1.14.14.154). Catalysed by sterol 14alpha-demethylase: Tb11.02.4080.
6. 4,4-Dimethyl-5alpha-cholesta-8,14,24-trien-3beta-ol <=> 14-Demethyllanosterol. 14-Demethyllanosterol + NADP+ <=> 4,4-Dimethyl-5alpha-cholesta-8,14,24-trien-3beta-ol + NADPH + H+ (R05639, EC 1.3.1.70). Catalysed by Delta14-sterol reductase: Tb11.01.7170.
7. 14-Demethyllanosterol <=> 4alpha-Methylzymosterol-4-carboxylate. Reaction R07509. No gene is listed for this step.
8. 4alpha-Methylzymosterol-4-carboxylate <=> 3-Keto-4-methylzymosterol. Reaction R07494. No gene is listed for this step.
9. 3-Keto-4-methylzymosterol <=> 4alpha-Methylzymosterol. Reaction R07495. No gene is listed for this step.
10. 4alpha-Methylzymosterol <=> 4alpha-Carboxy-5alpha-cholesta-8,24-dien-3beta-ol. Reaction R12403. No gene is listed for this step.
11. 4alpha-Carboxy-5alpha-cholesta-8,24-dien-3beta-ol <=> Zymosterone. Reaction R12404. No gene is listed for this step.
12. Zymosterone <=> Zymosterol. Reaction R12405. No gene is listed for this step.
13. Zymosterol <=> Fecosterol. S-Adenosyl-L-methionine + Zymosterol <=> S-Adenosyl-L-homocysteine + Fecosterol (R04427, EC 2.1.1.41). Catalysed by sterol 24-C-methyltransferase: Tb10.6k15.3820.
14. Fecosterol <=> Episterol (R07497). Catalysed by C-8 sterol isomerase: Tb927.3.4650.
15. Episterol <=> 5-Dehydroepisterol. Episterol + 2 Ferrocytochrome b5 + Oxygen + 2 H+ <=> 5-Dehydroepisterol + 2 Ferricytochrome b5 + 2 H2O (R07491, EC 1.14.19.20). Catalysed by Delta7-sterol 5-desaturase: Tb927.8.3240.
16. 5-Dehydroepisterol <=> Ergosta-5,7,22,24(28)-tetraen-3beta-ol. Reaction R07506. No gene is listed for this step.
17. Ergosta-5,7,22,24(28)-tetraen-3beta-ol <=> Ergosterol. Reaction R05641. No gene is listed for this step.
18. Ergosterol <=> Vitamin D2. Ergosterol + hn <=> Vitamin D2 (R03677). Non-enzymatic.

Reaction sequence 25:
1. Acetyl-CoA <=> Acetoacetyl-CoA. Reaction R00238 (Tb927.8.2540), as in step 28 of reaction sequence 20.
2. Acetoacetyl-CoA + Acetyl-CoA <=> (S)-3-Hydroxy-3-methylglutaryl-CoA. (S)-3-Hydroxy-3-methylglutaryl-CoA + CoA <=> Acetyl-CoA + H2O + Acetoacetyl-CoA (R01978, EC 2.3.3.10). Catalysed by hydroxymethylglutaryl-CoA synthase: Tb927.8.6110.
3. (S)-3-Hydroxy-3-methylglutaryl-CoA <=> (R)-Mevalonate. (R)-Mevalonate + CoA + 2 NADP+ <=> (S)-3-Hydroxy-3-methylglutaryl-CoA + 2 NADPH + 2 H+ (R02082, EC 1.1.1.34). Catalysed by hydroxymethylglutaryl-CoA reductase (NADPH): Tb927.6.4540.
4. (R)-Mevalonate <=> (R)-5-Phosphomevalonate. ATP + (R)-Mevalonate <=> ADP + (R)-5-Phosphomevalonate (R02245, EC 2.7.1.36). Catalysed by mevalonate kinase: Tb927.4.4070.
5. (R)-5-Phosphomevalonate <=> (R)-5-Diphosphomevalonate. ATP + (R)-5-Phosphomevalonate <=> ADP + (R)-5-Diphosphomevalonate (R03245, EC 2.7.4.2). Catalysed by phosphomevalonate kinase: Tb09.160.3690.
6. (R)-5-Diphosphomevalonate <=> Isopentenyl diphosphate. ATP + (R)-5-Diphosphomevalonate <=> ADP + Orthophosphate + Isopentenyl diphosphate + CO2 (R01121, EC 4.1.1.33). Catalysed by diphosphomevalonate decarboxylase: Tb10.05.0010, Tb10.61.2745.
7. Isopentenyl diphosphate <=> Dimethylallyl diphosphate (R01123, EC 5.3.3.2). Catalysed by isopentenyl-diphosphate Delta-isomerase: Tb09.211.0700.

Reaction sequence 26 (genes listed for only part of it):
1. UMP <=> UDP. Reaction R00158. No gene is listed for this step.
2. UDP <=> UTP. ATP + UDP <=> ADP + UTP (R00156, EC 2.7.4.6). Catalysed by nucleoside-diphosphate kinase: Tb09.211.2560, Tb11.01.7800, Tb927.4.1720.
3. UTP <=> CTP. ATP + UTP + Ammonia <=> ADP + Orthophosphate + CTP (R00571, EC 6.3.4.2). Catalysed by CTP synthase: TB927.1.1240. Alternatively: ATP + UTP + L-Glutamine + H2O <=> ADP + Orthophosphate + CTP + L-Glutamate (R00573, EC 6.3.4.2). Catalysed by CTP synthase: TB927.1.1240.
4. CTP <=> CDP. ATP + CDP <=> ADP + CTP (R00570, EC 2.7.4.6). Catalysed by nucleoside-diphosphate kinase: Tb09.211.2560, Tb11.01.7800, Tb927.4.1720.

Reaction sequence 27 (genes listed for only part of it):
1. Pantothenate <=> D-4'-Phosphopantothenate. ATP + Pantothenate <=> ADP + D-4'-Phosphopantothenate (R03018, EC 2.7.1.33). Catalysed by type II pantothenate kinase: Tb11.02.5190.
2. D-4'-Phosphopantothenate <=> (R)-4'-Phosphopantothenoyl-L-cysteine. ATP + D-4'-Phosphopantothenate + L-Cysteine <=> AMP + Diphosphate + (R)-4'-Phosphopantothenoyl-L-cysteine (R04230, EC 6.3.2.51). Catalysed by phosphopantothenate---cysteine ligase (ATP): Tb927.3.1970.
3. (R)-4'-Phosphopantothenoyl-L-cysteine <=> Pantetheine 4'-phosphate. (R)-4'-Phosphopantothenoyl-L-cysteine <=> Pantetheine 4'-phosphate + CO2 (R03269, EC 4.1.1.36). Catalysed by phosphopantothenoylcysteine decarboxylase: Tb927.6.2940.
4. Pantetheine 4'-phosphate <=> Dephospho-CoA. Reaction R03035. No gene is listed for this step.
5. Dephospho-CoA <=> CoA. ATP + Dephospho-CoA <=> ADP + CoA (R00130, EC 2.7.1.24). Catalysed by dephospho-CoA kinase: Tb927.6.710.

Reaction sequence 28 (genes listed for only part of it):
1. Phosphoenolpyruvate <=> Oxaloacetate. Reaction R00345. No gene is listed for this step.
2. Oxaloacetate <=> L-Aspartate. L-Aspartate + 2-Oxoglutarate <=> Oxaloacetate + L-Glutamate (R00355, EC 2.6.1.1). Catalysed by aspartate aminotransferase, cytoplasmic: Tb10.70.3710; aspartate aminotransferase, mitochondrial: Tb11.02.2740.
3. L-Aspartate <=> Oxaloacetate. Reaction R00355 (Tb10.70.3710, Tb11.02.2740), as in step 2 of reaction sequence 28.
4. Oxaloacetate <=> (S)-Malate. Reaction R00342 (Tb11.01.3040, Tb10.61.0980, Tb10.70.5110, Tb10.70.5120), as in step 10 of reaction sequence 21.
5. (S)-Malate <=> Pyruvate. Reaction R00214. No gene is listed for this step.
6. Pyruvate <=> L-Alanine. L-Alanine + 2-Oxoglutarate <=> Pyruvate + L-Glutamate (R00258, EC 2.6.1.2). Catalysed by alanine transaminase: TB927.1.3950.
7. L-Alanine <=> Pyruvate. Reaction R00258 (TB927.1.3950), as in step 6 of reaction sequence 28.
8. Pyruvate <=> Phosphoenolpyruvate. ATP + Pyruvate + Orthophosphate <=> AMP + Phosphoenolpyruvate + Diphosphate (R00206, EC 2.7.9.1). Catalysed by pyruvate, orthophosphate dikinase: Tb11.02.4150.

Reaction sequence 29 (genes listed for only part of it):
1. 1-Phosphatidyl-D-myo-inositol <=> 1-Phosphatidyl-1D-myo-inositol 4-phosphate. ATP + 1-Phosphatidyl-D-myo-inositol <=> ADP + 1-Phosphatidyl-1D-myo-inositol 4-phosphate (R03361, EC 2.7.1.67). Catalysed by phosphatidylinositol 4-kinase A: Tb927.3.4020; phosphatidylinositol 4-kinase B: Tb927.4.1140.
2. 1-Phosphatidyl-1D-myo-inositol 4-phosphate <=> 1-Phosphatidyl-D-myo-inositol 4,5-bisphosphate. ATP + 1-Phosphatidyl-1D-myo-inositol 4-phosphate <=> ADP + 1-Phosphatidyl-D-myo-inositol 4,5-bisphosphate (R03469, EC 2.7.1.68). Catalysed by 1-phosphatidylinositol-4-phosphate 5-kinase: Tb927.4.1620.
3. 1-Phosphatidyl-D-myo-inositol 4,5-bisphosphate <=> D-myo-Inositol 1,4,5-trisphosphate. 1-Phosphatidyl-D-myo-inositol 4,5-bisphosphate + H2O <=> D-myo-Inositol 1,4,5-trisphosphate + 1,2-Diacyl-sn-glycerol (R03435, EC 3.1.4.11). Catalysed by phosphatidylinositol phospholipase C, delta: Tb11.02.3780.
4. D-myo-Inositol 1,4,5-trisphosphate <=> 1D-myo-Inositol 1,3,4,5-tetrakisphosphate. Reaction R03433. No gene is listed for this step.

Reaction sequence 30 (genes listed for only part of it):
1. 1D-myo-Inositol 1,3,4,5-tetrakisphosphate <=> 1D-myo-Inositol 1,3,4-trisphosphate. 1D-myo-Inositol 1,3,4,5-tetrakisphosphate + H2O <=> 1D-myo-Inositol 1,3,4-trisphosphate + Orthophosphate (R03430, EC 3.1.3.56). Catalysed by inositol polyphosphate 5-phosphatase INPP5A: Tb11.02.4140.
2. 1D-myo-Inositol 1,3,4-trisphosphate <=> D-myo-Inositol 3,4-bisphosphate. 1D-myo-Inositol 1,3,4-trisphosphate + H2O <=> D-myo-Inositol 3,4-bisphosphate + Orthophosphate (R03427, EC 3.1.3.57). Catalysed by inositol polyphosphate 1-phosphatase: Tb927.8.7170.
3. D-myo-Inositol 3,4-bisphosphate <=> 1D-myo-Inositol 3-phosphate. Reaction R04372. No gene is listed for this step.
4. 1D-myo-Inositol 3-phosphate <=> myo-Inositol. 1D-myo-Inositol 3-phosphate + H2O <=> myo-Inositol + Orthophosphate (R01187, EC 3.1.3.25). Catalysed by myo-inositol-1(or 4)-monophosphatase: Tb927.5.2690.

Reaction sequence 31 (genes listed for only part of it):
1. Palmitoyl-CoA <=> 3-Dehydrosphinganine. Palmitoyl-CoA + L-Serine <=> 3-Dehydrosphinganine + CoA + CO2 (R01281, EC 2.3.1.50). Catalysed by serine palmitoyltransferase: Tb10.70.3220, Tb927.4.1020.
2. 3-Dehydrosphinganine <=> Sphinganine. Sphinganine + NADP+ <=> 3-Dehydrosphinganine + NADPH + H+ (R02978, EC 1.1.1.102). Catalysed by 3-dehydrosphinganine reductase: Tb10.70.3240.
3. Sphinganine <=> Dihydroceramide. Reaction R06517. No gene is listed for this step.
4. Dihydroceramide <=> N-Acylsphingosine. Dihydroceramide + 2 Ferrocytochrome b5 + Oxygen + 2 H+ <=> N-Acylsphingosine + 2 Ferricytochrome b5 + 2 H2O (R06519, EC 1.14.19.17). Catalysed by sphingolipid 4-desaturase/C4-monooxygenase: Tb927.6.3000.
5. N-Acylsphingosine <=> Sphingosine. Reaction R01494. No gene is listed for this step.

Reaction sequence 32 (genes listed for only part of it):
1. L-Ornithine <=> L-Glutamate 5-semialdehyde. Reaction R00667. No gene is listed for this step.
2. L-Glutamate 5-semialdehyde <=> (S)-1-Pyrroline-5-carboxylate. L-Glutamate 5-semialdehyde <=> (S)-1-Pyrroline-5-carboxylate + H2O (R03314). Non-enzymatic.
3. (S)-1-Pyrroline-5-carboxylate <=> L-Proline. L-Proline + NAD+ <=> (S)-1-Pyrroline-5-carboxylate + NADH + H+ (R01248, EC 1.5.1.2). Catalysed by pyrroline-5-carboxylate reductase: Tb927.7.2440. Alternatively: L-Proline + NADP+ <=> (S)-1-Pyrroline-5-carboxylate + NADPH + H+ (R01251, EC 1.5.1.2). Catalysed by pyrroline-5-carboxylate reductase: Tb927.7.2440.
4. L-Proline <=> (S)-1-Pyrroline-5-carboxylate. Reaction R01253 (Tb927.7.210), as in step 1 of reaction sequence 18.

Reaction sequence 33 (genes listed for only part of it):
1. Dimethylallyl diphosphate + Isopentenyl diphosphate <=> Geranyl diphosphate. Dimethylallyl diphosphate + Isopentenyl diphosphate <=> Diphosphate + Geranyl diphosphate (R01658, EC 2.5.1.1). Catalysed by farnesyl diphosphate synthase: Tb927.7.3360.
2. Geranyl diphosphate + Isopentenyl diphosphate <=> trans,trans-Farnesyl diphosphate. Geranyl diphosphate + Isopentenyl diphosphate <=> Diphosphate + trans,trans-Farnesyl diphosphate (R02003, EC 2.5.1.10). Catalysed by farnesyl diphosphate synthase: Tb927.7.3360.
3. trans,trans-Farnesyl diphosphate + Isopentenyl diphosphate <=> Geranylgeranyl diphosphate. Reaction R02061. No gene is listed for this step.

Reaction sequence 34 (genes listed for only part of it):
1. L-Arginine <=> Agmatine. Reaction R00566. No gene is listed for this step.
2. Agmatine <=> Putrescine. Reaction R01157. No gene is listed for this step.
3. New starting compound: S-Adenosyl-L-methionine <=> S-Adenosylmethioninamine. S-Adenosyl-L-methionine + H+ <=> S-Adenosylmethioninamine + CO2 (R00178, EC 4.1.1.50). Catalysed by S-adenosylmethionine decarboxylase: Tb927.6.4410, Tb927.6.4460, Tb927.6.4470.
4. S-Adenosylmethioninamine + Putrescine <=> Spermidine. S-Adenosylmethioninamine + Putrescine <=> 5'-Methylthioadenosine + Spermidine (R01920, EC 2.5.1.16). Catalysed by spermidine synthase: Tb09.v1.0380.

Reaction sequence 35:
1. L-Glutamate <=> gamma-L-Glutamyl-L-cysteine. ATP + L-Glutamate + L-Cysteine <=> ADP + Orthophosphate + gamma-L-Glutamyl-L-cysteine (R00894, EC 6.3.2.2). Catalysed by glutamate---cysteine ligase catalytic subunit: Tb10.389.1360.
2. gamma-L-Glutamyl-L-cysteine <=> Glutathione. ATP + gamma-L-Glutamyl-L-cysteine + Glycine <=> ADP + Orthophosphate + Glutathione (R00497, EC 6.3.2.3). Catalysed by glutathione synthase: Tb927.7.4000.

Reaction sequence 36 (genes listed for only part of it):
1. sn-Glycerol 3-phosphate <=> 1-Acyl-sn-glycerol 3-phosphate. sn-Glycerol 3-phosphate + Acyl-CoA <=> 1-Acyl-sn-glycerol 3-phosphate + CoA (R00851, EC 2.3.1.15). Catalysed by glycerol-3-phosphate O-acyltransferase / dihydroxyacetone phosphate acyltransferase: Tb10.70.4400.
2. 1-Acyl-sn-glycerol 3-phosphate <=> Phosphatidate. Reaction R02241. No gene is listed for this step.
3. Phosphatidate <=> 1,2-Diacyl-sn-glycerol. Phosphatidate + H2O <=> 1,2-Diacyl-sn-glycerol + Orthophosphate (R02239, EC 3.1.3.4). Catalysed by phospholipid phosphatase: Tb10.389.0020, Tb10.61.2970; phosphatidate phosphatase LPIN: Tb927.7.5450.
4. 1,2-Diacyl-sn-glycerol <=> Triacylglycerol. Reaction R02251. No gene is listed for this step.

Reaction sequence 37 (genes listed for only part of it):
1. Phosphatidate <=> CDP-diacylglycerol. CTP + Phosphatidate <=> Diphosphate + CDP-diacylglycerol (R01799, EC 2.7.7.41). Catalysed by phosphatidate cytidylyltransferase: Tb927.7.220.
2. CDP-diacylglycerol <=> Phosphatidylserine. Reaction R01800. No gene is listed for this step.
3. Phosphatidylserine <=> Phosphatidylethanolamine. Phosphatidylserine <=> Phosphatidylethanolamine + CO2 (R02055, EC 4.1.1.65). Catalysed by phosphatidylserine decarboxylase: Tb09.211.1610.

Further reactions:
Acetyl-[acyl-carrier protein] + Malonyl-[acyl-carrier protein] <=> Acetoacetyl-[acp]. Acetyl-[acyl-carrier protein] + Malonyl-[acyl-carrier protein] <=> Acetoacetyl-[acp] + CO2 + Acyl-carrier protein (R04355, EC 2.3.1.179). Catalysed by 3-oxoacyl-[acyl-carrier-protein] synthase II: Tb927.2.3910.
Acetoacetyl-[acp] <=> (3R)-3-Hydroxybutanoyl-[acyl-carrier protein]. (3R)-3-Hydroxybutanoyl-[acyl-carrier protein] + NADP+ <=> Acetoacetyl-[acp] + NADPH + H+ (R04533, EC 1.1.1.100). Catalysed by 3-oxoacyl-[acyl-carrier protein] reductase: Tb927.2.5210.
Butyryl-[acp] + Malonyl-[acyl-carrier protein] <=> 3-Oxohexanoyl-[acp]. Butyryl-[acp] + Malonyl-[acyl-carrier protein] <=> 3-Oxohexanoyl-[acp] + CO2 + Acyl-carrier protein (R04952, EC 2.3.1.179). Catalysed by 3-oxoacyl-[acyl-carrier-protein] synthase II: Tb927.2.3910.
3-Oxohexanoyl-[acp] <=> (3R)-3-Hydroxyhexanoyl-[acyl-carrier protein]. (3R)-3-Hydroxyhexanoyl-[acyl-carrier protein] + NADP+ <=> 3-Oxohexanoyl-[acp] + NADPH + H+ (R04953, EC 1.1.1.100). Catalysed by 3-oxoacyl-[acyl-carrier protein] reductase: Tb927.2.5210.
Hexanoyl-[acp] + Malonyl-[acyl-carrier protein] <=> 3-Oxooctanoyl-[acp]. Hexanoyl-[acp] + Malonyl-[acyl-carrier protein] <=> 3-Oxooctanoyl-[acp] + CO2 + Acyl-carrier protein (R04957, EC 2.3.1.179). Catalysed by 3-oxoacyl-[acyl-carrier-protein] synthase II: Tb927.2.3910.
3-Oxooctanoyl-[acp] <=> (3R)-3-Hydroxyoctanoyl-[acyl-carrier protein]. (3R)-3-Hydroxyoctanoyl-[acyl-carrier protein] + NADP+ <=> 3-Oxooctanoyl-[acp] + NADPH + H+ (R04536, EC 1.1.1.100). Catalysed by 3-oxoacyl-[acyl-carrier protein] reductase: Tb927.2.5210.
Octanoyl-[acp] + Malonyl-[acyl-carrier protein] <=> 3-Oxodecanoyl-[acp]. Octanoyl-[acp] + Malonyl-[acyl-carrier protein] <=> 3-Oxodecanoyl-[acp] + CO2 + Acyl-carrier protein (R04960, EC 2.3.1.179). Catalysed by 3-oxoacyl-[acyl-carrier-protein] synthase II: Tb927.2.3910.
3-Oxodecanoyl-[acp] <=> (3R)-3-Hydroxydecanoyl-[acyl-carrier protein]. (3R)-3-Hydroxydecanoyl-[acyl-carrier protein] + NADP+ <=> 3-Oxodecanoyl-[acp] + NADPH (R04534, EC 1.1.1.100). Catalysed by 3-oxoacyl-[acyl-carrier protein] reductase: Tb927.2.5210.
Decanoyl-[acp] + Malonyl-[acyl-carrier protein] <=> 3-Oxododecanoyl-[acp]. Decanoyl-[acp] + Malonyl-[acyl-carrier protein] <=> 3-Oxododecanoyl-[acp] + CO2 + Acyl-carrier protein (R04963, EC 2.3.1.179). Catalysed by 3-oxoacyl-[acyl-carrier-protein] synthase II: Tb927.2.3910.
3-Oxododecanoyl-[acp] <=> (3R)-3-Hydroxydodecanoyl-[acyl-carrier protein]. (3R)-3-Hydroxydodecanoyl-[acyl-carrier protein] + NADP+ <=> 3-Oxododecanoyl-[acp] + NADPH + H+ (R04964, EC 1.1.1.100). Catalysed by 3-oxoacyl-[acyl-carrier protein] reductase: Tb927.2.5210.
Dodecanoyl-[acyl-carrier protein] + Malonyl-[acyl-carrier protein] <=> 3-Oxotetradecanoyl-[acp]. Dodecanoyl-[acyl-carrier protein] + Malonyl-[acyl-carrier protein] <=> 3-Oxotetradecanoyl-[acp] + CO2 + Acyl-carrier protein (R04726, EC 2.3.1.179). Catalysed by 3-oxoacyl-[acyl-carrier-protein] synthase II: Tb927.2.3910.
3-Oxotetradecanoyl-[acp] <=> (3R)-3-Hydroxytetradecanoyl-[acyl-carrier protein]. (3R)-3-Hydroxytetradecanoyl-[acyl-carrier protein] + NADP+ <=> 3-Oxotetradecanoyl-[acp] + NADPH + H+ (R04566, EC 1.1.1.100). Catalysed by 3-oxoacyl-[acyl-carrier protein] reductase: Tb927.2.5210.
Tetradecanoyl-[acp] + Malonyl-[acyl-carrier protein] <=> 3-Oxohexadecanoyl-[acp]. Tetradecanoyl-[acp] + Malonyl-[acyl-carrier protein] <=> 3-Oxohexadecanoyl-[acp] + CO2 + Acyl-carrier protein (R04968, EC 2.3.1.179). Catalysed by 3-oxoacyl-[acyl-carrier-protein] synthase II: Tb927.2.3910.
3-Oxohexadecanoyl-[acp] <=> (3R)-3-Hydroxypalmitoyl-[acyl-carrier protein]. (3R)-3-Hydroxypalmitoyl-[acyl-carrier protein] + NADP+ <=> 3-Oxohexadecanoyl-[acp] + NADPH + H+ (R04543, EC 1.1.1.100). Catalysed by 3-oxoacyl-[acyl-carrier protein] reductase: Tb927.2.5210.
Cycloartenol <=> 24-Methylidenecycloartanol. Cycloartenol + S-Adenosyl-L-methionine <=> 24-Methylidenecycloartanol + S-Adenosyl-L-homocysteine (R07481, EC 2.1.1.41). Catalysed by sterol 24-C-methyltransferase: Tb10.6k15.3820.
Obtusifoliol <=> 4alpha-Methyl-5alpha-ergosta-8,14,24(28)-trien-3beta-ol. Obtusifoliol + 3 [Reduced NADPH---hemoprotein reductase] + 3 Oxygen <=> 4alpha-Methyl-5alpha-ergosta-8,14,24(28)-trien-3beta-ol + Formate + 3 [Oxidized NADPH---hemoprotein reductase] + 4 H2O (R05731, EC 1.14.14.154). Catalysed by sterol 14alpha-demethylase: Tb11.02.4080.
4alpha-Methyl-5alpha-ergosta-8,14,24(28)-trien-3beta-ol <=> 4alpha-Methylfecosterol. 4alpha-Methyl-5alpha-ergosta-8,14,24(28)-trien-3beta-ol + NADPH + H+ <=> 4alpha-Methylfecosterol + NADP+ (R07483, EC 1.3.1.70). Catalysed by Delta14-sterol reductase: Tb11.01.7170.
Delta7-Avenasterol <=> 5-Dehydroavenasterol. Delta7-Avenasterol + 2 Ferrocytochrome b5 + Oxygen + 2 H+ <=> 5-Dehydroavenasterol + 2 Ferricytochrome b5 + 2 H2O (R07486, EC 1.14.19.20). Catalysed by Delta7-sterol 5-desaturase: Tb927.8.3240.
Acetyl-CoA <=> Malonyl-CoA. ATP + Acetyl-CoA + HCO3- <=> ADP + Orthophosphate + Malonyl-CoA (R00742, EC 6.4.1.2). Catalysed by acetyl-CoA carboxylase / biotin carboxylase 1: Tb927.8.7100.
3-Hydroxypropionyl-CoA <=> Propenoyl-CoA. 3-Hydroxypropionyl-CoA <=> Propenoyl-CoA + H2O (R03045, EC 4.2.1.17). Catalysed by enoyl-CoA hydratase: Tb927.3.4850.
Lathosterol <=> 7-Dehydrocholesterol. Lathosterol + 2 Ferrocytochrome b5 + Oxygen + 2 H+ <=> 7-Dehydrocholesterol + 2 Ferricytochrome b5 + 2 H2O (R07215, EC 1.14.19.20). Catalysed by Delta7-sterol 5-desaturase: Tb927.8.3240.
3-Oxo-OPC8-CoA <=> OPC6-CoA. OPC6-CoA + Acetyl-CoA <=> CoA + 3-Oxo-OPC8-CoA (R07891, EC 2.3.1.16). Catalysed by acetyl-CoA acyltransferase: Tb927.8.2540.
3-Oxo-OPC6-CoA <=> OPC4-CoA. OPC4-CoA + Acetyl-CoA <=> CoA + 3-Oxo-OPC6-CoA (R07895, EC 2.3.1.16). Catalysed by acetyl-CoA acyltransferase: Tb927.8.2540.
3-Oxo-OPC4-CoA <=> (+)-7-Isojasmonic acid CoA. (+)-7-Isojasmonic acid CoA + Acetyl-CoA <=> CoA + 3-Oxo-OPC4-CoA (R07899, EC 2.3.1.16). Catalysed by acetyl-CoA acyltransferase: Tb927.8.2540.
7,8-Dihydroneopterin 3'-triphosphate <=> 7,8-Dihydroneopterin. 7,8-Dihydroneopterin 3'-triphosphate + 3 H2O <=> 7,8-Dihydroneopterin + 3 Orthophosphate (R04620, EC 3.1.3.1). Catalysed by alkaline phosphatase D: Tb10.389.0370.
Dihydropteroate <=> Dihydrofolate. ATP + Dihydropteroate + L-Glutamate <=> ADP + Orthophosphate + Dihydrofolate (R02237, EC 6.3.2.17). Catalysed by folylpolyglutamate synthase: Tb10.6k15.3140.
Dihydrofolate <=> Tetrahydrofolate. Tetrahydrofolate + NAD+ <=> Dihydrofolate + NADH + H+ (R00936, EC 1.5.1.3). Catalysed by dihydrofolate reductase / thymidylate synthase: Tb927.7.5480.
Dihydrofolate <=> Tetrahydrofolate. Tetrahydrofolate + NADP+ <=> Dihydrofolate + NADPH + H+ (R00939, EC 1.5.1.3). Catalysed by dihydrofolate reductase / thymidylate synthase: Tb927.7.5480.
5'-Methylthioadenosine <=> S-Methyl-5-thio-D-ribose 1-phosphate. 5'-Methylthioadenosine + Orthophosphate <=> Adenine + S-Methyl-5-thio-D-ribose 1-phosphate (R01402, EC 2.4.2.28). Catalysed by 5'-methylthioadenosine phosphorylase: Tb927.7.7040.
S-Methyl-5-thio-D-ribose 1-phosphate <=> S-Methyl-5-thio-D-ribulose 1-phosphate (R04420, EC 5.3.1.23). Catalysed by methylthioribose-1-phosphate isomerase: Tb11.01.2780.
1,2-Dihydroxy-5-(methylthio)pent-1-en-3-one <=> 4-Methylthio-2-oxobutanoic acid. 1,2-Dihydroxy-5-(methylthio)pent-1-en-3-one + Oxygen <=> 4-Methylthio-2-oxobutanoic acid + Formate (R07364, EC 1.13.11.54). Catalysed by 1,2-dihydroxy-3-keto-5-methylthiopentene dioxygenase: Tb927.4.360.
1-(5'-Phosphoribosyl)-5-amino-4-(N-succinocarboxamide)-imidazole <=> 1-(5'-Phosphoribosyl)-5-amino-4-imidazolecarboxamide. 1-(5'-Phosphoribosyl)-5-amino-4-(N-succinocarboxamide)-imidazole <=> Fumarate + 1-(5'-Phosphoribosyl)-5-amino-4-imidazolecarboxamide (R04559, EC 4.3.2.2). Catalysed by adenylosuccinate lyase: Tb09.160.5560.
3-Methyl-2-oxobutanoic acid <=> L-Valine. L-Valine + 2-Oxoglutarate <=> 3-Methyl-2-oxobutanoic acid + L-Glutamate (R01214, EC 2.6.1.42). Catalysed by branched-chain amino acid aminotransferase: Tb927.2.4590, Tb927.2.4610.
(S)-3-Methyl-2-oxopentanoic acid <=> L-Isoleucine. L-Isoleucine + 2-Oxoglutarate <=> (S)-3-Methyl-2-oxopentanoic acid + L-Glutamate (R02199, EC 2.6.1.42). Catalysed by branched-chain amino acid aminotransferase: Tb927.2.4590, Tb927.2.4610.
5-Oxopentanoate <=> Glutarate. 5-Oxopentanoate + NAD+ + H2O <=> Glutarate + NADH + H+ (R02401, EC 1.2.1.20). Catalysed by succinate-semialdehyde dehydrogenase / glutarate-semialdehyde dehydrogenase: Tb10.70.0630.
L-Glutamate <=> L-Glutamyl-tRNA(Glu). tRNA(Glu) + L-Glutamate + ATP <=> L-Glutamyl-tRNA(Glu) + Diphosphate + AMP (R05578, EC 6.1.1.17). Catalysed by glutamyl-tRNA synthetase: Tb927.6.4590.
Malonyl-[acp] methyl ester <=> 3-Ketoglutaryl-[acp] methyl ester. Malonyl-[acp] methyl ester + Malonyl-[acyl-carrier protein] <=> 3-Ketoglutaryl-[acp] methyl ester + CO2 + Acyl-carrier protein (R10115, EC 2.3.1.179). Catalysed by 3-oxoacyl-[acyl-carrier-protein] synthase II: Tb927.2.3910.
3-Ketoglutaryl-[acp] methyl ester <=> 3-Hydroxyglutaryl-[acp] methyl ester. 3-Ketoglutaryl-[acp] methyl ester + NADPH + H+ <=> 3-Hydroxyglutaryl-[acp] methyl ester + NADP+ (R10116, EC 1.1.1.100). Catalysed by 3-oxoacyl-[acyl-carrier protein] reductase: Tb927.2.5210.
Glutaryl-[acp] methyl ester <=> 3-Ketopimeloyl-[acp] methyl ester. Glutaryl-[acp] methyl ester + Malonyl-[acyl-carrier protein] <=> 3-Ketopimeloyl-[acp] methyl ester + CO2 + Acyl-carrier protein (R10119, EC 2.3.1.179). Catalysed by 3-oxoacyl-[acyl-carrier-protein] synthase II: Tb927.2.3910.
3-Ketopimeloyl-[acp] methyl ester <=> 3-Hydroxypimeloyl-[acp] methyl ester. 3-Ketopimeloyl-[acp] methyl ester + NADPH + H+ <=> 3-Hydroxypimeloyl-[acp] methyl ester + NADP+ (R10120, EC 1.1.1.100). Catalysed by 3-oxoacyl-[acyl-carrier protein] reductase: Tb927.2.5210.
Riboflavin <=> FMN. ATP + Riboflavin <=> ADP + FMN (R00549, EC 2.7.1.26). Catalysed by riboflavin kinase: Tb09.211.3420.
FMN <=> FAD. ATP + FMN <=> Diphosphate + FAD (R00161, EC 2.7.7.2). Catalysed by FAD synthetase: Tb11.02.5320.
1-Phosphatidyl-D-myo-inositol <=> (GlcNAc)1 (Ino-P)1. UDP-N-acetyl-D-glucosamine + 1-Phosphatidyl-D-myo-inositol <=> UDP + G00143 (R05916, EC 2.4.1.198). Catalysed by phosphatidylinositol N-acetylglucosaminyltransferase subunit A: Tb927.2.1780; phosphatidylinositol N-acetylglucosaminyltransferase subunit C: Tb10.70.0720; phosphatidylinositol N-acetylglucosaminyltransferase subunit P: Tb10.6k15.0170; dolichol phosphate-mannose biosynthesis regulatory protein: Tb09.160.4690.
(GlcNAc)1 (Ino-P)1 <=> (GlcN)1 (Ino-P)1. G00143 + H2O <=> G00144 + Acetate (R05917, EC 3.5.1.89). Catalysed by N-acetylglucosaminylphosphatidylinositol deacetylase: Tb11.01.3900.
(GlcN)1 (Ino(acyl)-P)1 <=> (GlcN)1 (Ino(acyl)-P)1 (Man)1. Dolichyl phosphate D-mannose + G00145 <=> Dolichyl phosphate + G00146 (R05919, EC 2.4.1.-). Catalysed by GPI mannosyltransferase 1 subunit M: Tb927.6.3300.
(GlcN)1 (Ino(acyl)-P)1 (Man)2 (EtN)1 (P)1 <=> (GlcN)1 (Ino(acyl)-P)1 (Man)3 (EtN)1 (P)1. Dolichyl phosphate D-mannose + G00148 <=> Dolichyl phosphate + G00149 (R05922, EC 2.4.1.-). Catalysed by GPI mannosyltransferase 3: Tb10.70.1440.
(GlcN)1 (Ino(acyl)-P)1 (Man)3 (EtN)1 (P)1 <=> (GlcN)1 (Ino(acyl)-P)1 (Man)3 (EtN)2 (P)2. Phosphatidylethanolamine + G00149 <=> 1,2-Diacyl-sn-glycerol + G13044 (R08107, EC 2.7.-.-). Catalysed by GPI ethanolamine phosphate transferase 3 subunit O: Tb11.02.2720.
2-Methoxy-6-all-trans-polyprenyl-1,4-benzoquinol <=> 5-Methoxy-2-methyl-3-(all-trans-polyprenyl)benzene-1,4-diol. S-Adenosyl-L-methionine + 2-Methoxy-6-all-trans-polyprenyl-1,4-benzoquinol <=> S-Adenosyl-L-homocysteine + 5-Methoxy-2-methyl-3-(all-trans-polyprenyl)benzene-1,4-diol (R09737, EC 2.1.1.201). Catalysed by 2-methoxy-6-polyprenyl-1,4-benzoquinol methylase: Tb11.01.2280.
5-Methoxy-2-methyl-3-(all-trans-polyprenyl)benzene-1,4-diol <=> 3-Demethylubiquinol. 5-Methoxy-2-methyl-3-(all-trans-polyprenyl)benzene-1,4-diol + Reduced acceptor + Oxygen <=> 3-Demethylubiquinol + Acceptor + H2O (R12067, EC 1.14.99.60). Catalysed by 3-demethoxyubiquinol 3-hydroxylase: Tb927.3.4890.
L-Homoserine <=> O-Phospho-L-homoserine. ATP + L-Homoserine <=> ADP + O-Phospho-L-homoserine (R01771, EC 2.7.1.39). Catalysed by homoserine kinase: Tb927.6.4430.
L-Cystathionine <=> L-Homocysteine. L-Cystathionine + H2O <=> L-Homocysteine + Ammonia + Pyruvate (R01286, EC 4.4.1.13). Catalysed by kynurenine---oxoglutarate transaminase / cysteine-S-conjugate beta-lyase / glutamine---phenylpyruvate transaminase: Tb10.389.1810.
L-Homocysteine <=> L-Methionine. 5-Methyltetrahydropteroyltri-L-glutamate + L-Homocysteine <=> Tetrahydropteroyltri-L-glutamate + L-Methionine (R04405, EC 2.1.1.14). Catalysed by 5-methyltetrahydropteroyltriglutamate--homocysteine methyltransferase: Tb927.8.2610.
5-Carboxy-2-pentenoyl-CoA <=> (3S)-3-Hydroxyadipyl-CoA. 5-Carboxy-2-pentenoyl-CoA + H2O <=> (3S)-3-Hydroxyadipyl-CoA (R06942, EC 4.2.1.17). Catalysed by enoyl-CoA hydratase: Tb927.3.4850.
(3S)-3-Hydroxyadipyl-CoA <=> 3-Oxoadipyl-CoA. (3S)-3-Hydroxyadipyl-CoA + NAD+ <=> 3-Oxoadipyl-CoA + NADH + H+ (R06941, EC 1.1.1.35). Catalysed by 3-hydroxyacyl-CoA dehydrogenase: Tb927.2.4130.
3-Oxoadipyl-CoA <=> Succinyl-CoA. Succinyl-CoA + Acetyl-CoA <=> CoA + 3-Oxoadipyl-CoA (R00829, EC 2.3.1.16). Catalysed by acetyl-CoA acyltransferase: Tb927.8.2540.
3-Hydroxy-L-kynurenine <=> 3-Hydroxyanthranilate. 3-Hydroxy-L-kynurenine + H2O <=> 3-Hydroxyanthranilate + L-Alanine (R02668, EC 3.7.1.3). Catalysed by kynureninase: Tb09.160.0810.
Nicotinate D-ribonucleotide <=> Deamino-NAD+. ATP + Nicotinate D-ribonucleotide <=> Diphosphate + Deamino-NAD+ (R03005, EC 2.7.7.1, 2.7.7.18). Catalysed by nicotinamide mononucleotide adenylyltransferase: Tb927.5.2640.
Deamino-NAD+ <=> NAD+. ATP + Deamino-NAD+ + L-Glutamine + H2O <=> AMP + Diphosphate + NAD+ + L-Glutamate (R00257, EC 6.3.5.1). Catalysed by NAD+ synthase (glutamine-hydrolysing): Tb11.01.6500.
3-Methoxy-4-hydroxy-5-polyprenylbenzoate <=> 2-Polyprenyl-6-methoxyphenol. 3-Methoxy-4-hydroxy-5-polyprenylbenzoate <=> 2-Polyprenyl-6-methoxyphenol + CO2 (R08772, EC 4.1.1.130). Catalysed by 4-hydroxy-3-methoxy-5-polyprenylbenzoate decarboxylase: Tb11.01.5180.
D-Fructose 6-phosphate <=> D-Mannose 6-phosphate. D-Mannose 6-phosphate <=> D-Fructose 6-phosphate (R00772, EC 5.3.1.8). Catalysed by mannose-6-phosphate isomerase: Tb11.01.6410.
N-Acetyl-L-citrulline <=> L-Citrulline. N-Acetyl-L-citrulline + H2O <=> Acetate + L-Citrulline (R09107, EC 3.5.1.16). Catalysed by acetylornithine deacetylase: Tb927.8.1910.
Acetate <=> Acetyl-CoA. ATP + Acetate + CoA <=> AMP + Diphosphate + Acetyl-CoA (R00235, EC 6.2.1.1). Catalysed by acetyl-CoA synthetase: Tb927.8.2520.
D-Glucose 1-phosphate <=> UDP-glucose. UTP + D-Glucose 1-phosphate <=> Diphosphate + UDP-glucose (R00289, EC 2.7.7.9). Catalysed by UTP--glucose-1-phosphate uridylyltransferase: Tb10.389.0330.
L-Gulono-1,4-lactone <=> L-xylo-Hexulonolactone. L-Gulono-1,4-lactone + Oxygen <=> L-xylo-Hexulonolactone + Hydrogen peroxide (R03184, EC 1.1.3.8). Catalysed by L-gulonolactone oxidase: Tb927.5.2650.
3-Phosphonopyruvate <=> Phosphonoacetaldehyde. 3-Phosphonopyruvate <=> Phosphonoacetaldehyde + CO2 (R04053, EC 4.1.1.82). Catalysed by phosphonopyruvate decarboxylase: Tb11.01.1120.
AMP <=> IMP. AMP + H2O <=> IMP + Ammonia (R00181, EC 3.5.4.6). Catalysed by AMP deaminase: Tb09.160.5250, Tb09.211.1320, Tb11.01.7390.
2-trans,6-trans-Farnesal <=> Farnesoic acid. 2-trans,6-trans-Farnesal + NAD+ + H2O <=> Farnesoic acid + NADH + H+ (R08146, EC 1.2.1.3). Catalysed by aldehyde dehydrogenase (NAD+): Tb927.6.3050.
L-Glutamine <=> Carbamoyl phosphate. 2 ATP + L-Glutamine + HCO3- + H2O <=> 2 ADP + Orthophosphate + L-Glutamate + Carbamoyl phosphate (R00575, EC 6.3.5.5). Catalysed by carbamoyl-phosphate synthase: Tb927.5.3800.
Carbamoyl phosphate <=> N-Carbamoyl-L-aspartate. Carbamoyl phosphate + L-Aspartate <=> Orthophosphate + N-Carbamoyl-L-aspartate (R01397, EC 2.1.3.2). Catalysed by aspartate carbamoyltransferase catalytic subunit: Tb927.5.3820.

This pathway is Metabolic pathways - Trypanosoma brucei brucei.
KEGG pathway tbr01100
